butanol and isobutanol biosynthesis (engineered) in Megasphaera sp. MJR8396C
Subsystem of 2775506928_genes (wtscott31/megasphaera-mjr8396c-gem), a genome-scale metabolic model of Megasphaera sp. MJR8396C. It holds 27 reactions and 15 genes.

1. pyruvate:thiamin diphosphate acetaldehydetransferase (decarboxylating) (rxn00011_c0), EC 2.2.1.6
   H+ + Pyruvate + TPP -> CO2 + 2-Hydroxyethyl-ThPP  (cytosol)
   Genes: 2776381226 or 2776383252

2. Ethanol:NAD+ oxidoreductase (rxn00543_c0), EC 1.1.1.1
   NAD + Ethanol <-> H+ + NADH + Acetaldehyde  (cytosol)
   Genes: 2776383206

3. (2R,3S)-3-methylmalate:NAD+ oxidoreductase (rxn00735_c0), EC 1.1.1.85
   NAD + D-erythro-3-Methylmalate -> CO2 + NADH + 2-Oxobutyrate  (cytosol)
   Genes: 2776381975 or 2776383425

4. Glycerol:NAD+ oxidoreductase (rxn00763_c0), EC 1.1.1.21
   NAD + Glycerol <-> H+ + NADH + D-Glyceraldehyde  (cytosol)
   Genes: 2776381394 or 2776381395 or 2776382137 or 2776383206 or 2776383433

5. Retinol:NAD+ oxidoreductase (rxn01530_c0), EC 1.1.1.1
   NAD + Retinol <-> H+ + NADH + Retinal  (cytosol)
   Genes: 2776383206

6. (R)-Mevalonate:NAD+ oxidoreductase (rxn01608_c0), EC 1.1.1.1
   NADH + Mevaldate -> NAD + Mevalonic acid  (cytosol)
   Genes: 2776383206

7. Propane-1,3-diol:NAD+ 1-oxidoreductase (rxn01710_c0), EC 1.1.1.1
   H+ + NADH + Propanal <-> NAD + Optal  (cytosol)
   Genes: 2776383206

8. Phenylethylalcohol:NAD+ oxidoreductase (rxn01902_c0), EC 1.1.1.1
   NAD + 2-phenylethanol <-> H+ + NADH + alpha-Tolualdehyde  (cytosol)
   Genes: 2776383206

9. rxn02527 (rxn02527_c0), EC 1.1.1.-
   H+ + NADH + Butanal <-> NAD + n-Butanol  (cytosol)
   Genes: 2776381498 or 2776381810 or 2776382195 or 2776382851 or 2776382938 or 2776382940 or 2776383206

10. (3S)-3-Methyl-2-oxopentanoate carboxy-lyase (rxn02748_c0), EC 4.1.1.72
   H+ + 3MOP -> CO2 + 2-Methylbutanal  (cytosol)

11. 4-Hydroxyphenylethanol:NAD+ oxidoreductase (rxn02996_c0), EC 1.1.1.1
   NAD + Tyrosol <-> H+ + NADH + 4-Hydroxyphenylacetaldehyde  (cytosol)
   Genes: 2776383206

12. 3-Isopropylmalate:NAD+ oxidoreductase (rxn03062_c0), EC 1.1.1.85
   NAD + 3-Isopropylmalate <-> H+ + NADH + 2-isopropyl-3-oxosuccinate  (cytosol)
   Genes: 2776381975 or 2776383425

13. rxn03282 (rxn03282_c0), EC 1.1.1.1
   NAD + 5beta-Cholestane-3alpha,7alpha,26-triol <-> H+ + NADH + 3alpha,7alpha-Dihydroxy-5beta-cholestan-26-al  (cytosol)
   Genes: 2776383206

14. 3,4-Dihydroxyphenylethyleneglycol:NAD+ oxidoreductase (rxn03333_c0), EC 1.1.1.1
   NAD + 3,4-Dihydroxyphenylethyleneglycol <-> H+ + NADH + 3,4-Dihydroxymandelaldehyde  (cytosol)
   Genes: 2776383206

15. 3-Methylbutanol:NAD(P) oxidoreductase (rxn03955_c0), EC 1.1.1.1
   NAD + Isoamyl alcohol <-> H+ + NADH + 3-Methylbutanal  (cytosol)
   Genes: 2776383206

16. 1-hydroxymethylnaphthalene:NAD+ oxidoreductase (rxn04726_c0), EC 1.1.1.1
   NAD + 1-Naphthalenemethanol <-> H+ + NADH + 1-Naphthaldehyde  (cytosol)
   Genes: 2776383206

17. (2-naphthyl)methanol:NAD+ oxidoreductase (rxn04736_c0), EC 1.1.1.1
   NAD + (2-Naphthyl)methanol <-> H+ + NADH + 2-Naphthaldehyde  (cytosol)
   Genes: 2776383206

18. Trichloroethanol:NAD+ oxidoreductase (rxn04908_c0), EC 1.1.1.1
   H+ + NADH + Chloral hydrate -> H2O + NAD + Trichloroethanol  (cytosol)
   Genes: 2776383206

19. 3-isopropylmalate dehydrogenase (rxn11245_c0), EC 1.1.1.85
   NAD + 3-Isopropylmalate -> CO2 + NADH + 4MOP  (cytosol)
   Genes: 2776381975 or 2776383425

20. 4-Methyl-2-oxopentanoate decarboxylase (rxn13209_c0), EC 4.1.1.72
   H+ + 4MOP -> CO2 + 3-Methylbutanal  (cytosol)

21. alcophosphamide:NAD+ oxidoreductase (rxn11809_c0), EC 1.1.1.1
   H+ + NADH + Aldophosphamide <-> NAD + Alcophosphamide  (cytosol)
   Genes: 2776383206

22. 2-phenyl-1,3-propanediol monocarbamate:NAD+ oxidoreductase (rxn11834_c0), EC 1.1.1.1
   NAD + 2-Phenyl-1,3-propanediol monocarbamate <-> H+ + NADH + 3-Carbamoyl-2-phenylpropionaldehyde  (cytosol)
   Genes: 2776383206

23. 4-hydroxy-5-phenyltetrahydro-1,3-oxazin-2-one:NAD+ oxidoreductase (rxn11838_c0), EC 1.1.1.1
   NAD + 4-Hydroxy-5-phenyltetrahydro-1,3-oxazin-2-one <-> H+ + NADH + 5-Phenyl-1,3-oxazinane-2,4-dione  (cytosol)
   Genes: 2776383206

24. 3-Methyl-2-oxobutanoate decarboxylase (rxn13203_c0), EC 4.1.1.72
   CO2 + 2-methylpropanal -> H+ + 3-Methyl-2-oxobutanoate  (cytosol)

25. aldehyde dehydrogenase (isobutyl alcohol, NAD) (rxn13224_c0), EC 1.1.1.1
   H+ + NADH + 2-methylpropanal -> NAD + Isobutyl alcohol  (cytosol)
   Genes: 2776383206

26. trans-3-Chloro-2-propene-1-ol:NAD+ oxidoreductase (rxn14054_c0), EC 1.1.1.1
   NAD + trans-3-Chloro-2-propene-1-ol <-> H+ + NADH + 3-Chloroallyl aldehyde  (cytosol)
   Genes: 2776383206

27. cis-3-Chloro-2-propene-1-ol:NAD+ oxidoreductase (rxn14089_c0), EC 1.1.1.1
   NAD + cis-3-Chloro-2-propene-1-ol <-> H+ + NADH + cis-3-Chloroallyl aldehyde  (cytosol)
   Genes: 2776383206